Model Exported from COBRA Toolbox (emilpaulitz/PCM): Water-water cycle (part 53 of 57)
Organism: an organism or community that the file does not name
1323 reactions and 61 genes.

reaction | equation | compartment | EC | gene rule | PMID
photosystem II | 2 H2O, water [chloroplast] + 4 H+, proton [chloroplast] + 4 Photon [chloroplast] + 2 Plastoquinone-9 [chloroplast] + 0.00847227 prot_G00279 [chloroplast] + 0.0043989 prot_G00287 [chloroplast] + 0.00585607 prot_G00307 [chloroplast] + 0.00411388 prot_G00566 [chloroplast] + 0.00354605 prot_G00567 [chloroplast] + 0.00863284 prot_G00585 [chloroplast] + 0.0105903 prot_G00714 [chloroplast] + 0.00334461 prot_G00915 [chloroplast] + 0.00747528 prot_G01159 [chloroplast] + 0.00340117 prot_G01624 [chloroplast] + 0.0118793 prot_G01703 [chloroplast] + 0.0266649 prot_G01705 [chloroplast] + 0.0170967 prot_G01706 [chloroplast] + 0.0114665 prot_G01724 [chloroplast] + 0.00342562 prot_P56779 [chloroplast] + 0.00150243 prot_P56781 [chloroplast] + 0.0025454 prot_P56782 [chloroplast] + 0.00239724 prot_P56790 [chloroplast] + 0.00163125 prot_P60129 [chloroplast] + 0.00139477 prot_P61839 [chloroplast] + 0.00161446 prot_P62095 [chloroplast] + 0.00152104 prot_P62100 [chloroplast] + 0.00138054 prot_P62109 [chloroplast] + 0.00172321 prot_P62113 [chloroplast] → O2, oxygen [chloroplast] + 4 H+, proton [thylakoidLumen] + 2 Plastoquinol-9 [chloroplast] | several | 1.10.3.9 | ATTaz_0_CG10110 and ATTaz_0_CG10310 and ATTaz_0_CG10360 and ATTaz_0_CG10570 and ATTaz_0_CG10990 and ATTaz_0_1G42060 and ATTaz_0_1G59500 and ATTaz_0_1G70150 and ATTaz_0_2G13910 and ATTaz_0_2G29660 and ATTaz_0_2G29860 and ATTaz_0_3G30370 and ATTaz_0_3G46400 and ATTaz_0_4G14310 and AtCg00070 and AtCg00080 and AtCg00220 and AtCg00300 and AtCg00550 and AtCg00560 and AtCg00570 and AtCg00580 and AtCg00690 and AtCg00700 | -
photosystem II | 2 H2O, water [chloroplast] + 4 H+, proton [chloroplast] + 4 Photon [chloroplast] + 2 Plastoquinone-9 [chloroplast] + 0.00847227 prot_G00279 [chloroplast] + 0.0043989 prot_G00287 [chloroplast] + 0.00585607 prot_G00307 [chloroplast] + 0.00411388 prot_G00566 [chloroplast] + 0.00354605 prot_G00567 [chloroplast] + 0.00863284 prot_G00585 [chloroplast] + 0.00334461 prot_G00915 [chloroplast] + 0.00721216 prot_G01119 [chloroplast] + 0.0106272 prot_G01304 [chloroplast] + 0.00340117 prot_G01624 [chloroplast] + 0.011025 prot_G01648 [chloroplast] + 0.0266649 prot_G01705 [chloroplast] + 0.0170967 prot_G01706 [chloroplast] + 0.0114665 prot_G01724 [chloroplast] + 0.00342562 prot_P56779 [chloroplast] + 0.00150243 prot_P56781 [chloroplast] + 0.0025454 prot_P56782 [chloroplast] + 0.00239724 prot_P56790 [chloroplast] + 0.00163125 prot_P60129 [chloroplast] + 0.00139477 prot_P61839 [chloroplast] + 0.00161446 prot_P62095 [chloroplast] + 0.00152104 prot_P62100 [chloroplast] + 0.00138054 prot_P62109 [chloroplast] + 0.00172321 prot_P62113 [chloroplast] → O2, oxygen [chloroplast] + 4 H+, proton [thylakoidLumen] + 2 Plastoquinol-9 [chloroplast] | several | 1.10.3.9 | ATTaz_0_CG10190 and ATTaz_0_CG10310 and ATTaz_0_CG10360 and ATTaz_0_CG10570 and ATTaz_0_CG10990 and ATTaz_0_1G42060 and ATTaz_0_1G59500 and ATTaz_0_1G70150 and ATTaz_0_2G13910 and ATTaz_0_2G29660 and ATTaz_0_2G29860 and ATTaz_0_3G30370 and ATTaz_0_4G28460 and ATTaz_0_5G64940 and AtCg00070 and AtCg00080 and AtCg00220 and AtCg00300 and AtCg00550 and AtCg00560 and AtCg00570 and AtCg00580 and AtCg00690 and AtCg00700 | -
photosystem II | 2 H2O, water [chloroplast] + 4 H+, proton [chloroplast] + 4 Photon [chloroplast] + 2 Plastoquinone-9 [chloroplast] + 0.00847227 prot_G00279 [chloroplast] + 0.0043989 prot_G00287 [chloroplast] + 0.00585607 prot_G00307 [chloroplast] + 0.00411388 prot_G00566 [chloroplast] + 0.00354605 prot_G00567 [chloroplast] + 0.00863284 prot_G00585 [chloroplast] + 0.0105903 prot_G00714 [chloroplast] + 0.00334461 prot_G00915 [chloroplast] + 0.00747528 prot_G01159 [chloroplast] + 0.0170967 prot_G01597 [chloroplast] + 0.00340117 prot_G01683 [chloroplast] + 0.0118793 prot_G01703 [chloroplast] + 0.0266649 prot_G01705 [chloroplast] + 0.0114665 prot_G01724 [chloroplast] + 0.00342562 prot_P56779 [chloroplast] + 0.00150243 prot_P56781 [chloroplast] + 0.0025454 prot_P56782 [chloroplast] + 0.00239724 prot_P56790 [chloroplast] + 0.00163125 prot_P60129 [chloroplast] + 0.00139477 prot_P61839 [chloroplast] + 0.00161446 prot_P62095 [chloroplast] + 0.00152104 prot_P62100 [chloroplast] + 0.00138054 prot_P62109 [chloroplast] + 0.00172321 prot_P62113 [chloroplast] → O2, oxygen [chloroplast] + 4 H+, proton [thylakoidLumen] + 2 Plastoquinol-9 [chloroplast] | several | 1.10.3.9 | ATTaz_0_CG10110 and ATTaz_0_CG10310 and ATTaz_0_CG10360 and ATTaz_0_CG10560 and ATTaz_0_CG11000 and ATTaz_0_1G42060 and ATTaz_0_1G59500 and ATTaz_0_1G70150 and ATTaz_0_2G13910 and ATTaz_0_2G29660 and ATTaz_0_2G29860 and ATTaz_0_3G30370 and ATTaz_0_3G46400 and ATTaz_0_4G14310 and AtCg00070 and AtCg00080 and AtCg00220 and AtCg00300 and AtCg00550 and AtCg00560 and AtCg00570 and AtCg00580 and AtCg00690 and AtCg00700 | -
photosystem II | 2 H2O, water [chloroplast] + 4 H+, proton [chloroplast] + 4 Photon [chloroplast] + 2 Plastoquinone-9 [chloroplast] + 0.00847227 prot_G00279 [chloroplast] + 0.0043989 prot_G00287 [chloroplast] + 0.00585607 prot_G00307 [chloroplast] + 0.00411388 prot_G00566 [chloroplast] + 0.00354605 prot_G00567 [chloroplast] + 0.00863284 prot_G00585 [chloroplast] + 0.0105903 prot_G00714 [chloroplast] + 0.00334461 prot_G00915 [chloroplast] + 0.00747528 prot_G01159 [chloroplast] + 0.00340117 prot_G01583 [chloroplast] + 0.0170967 prot_G01597 [chloroplast] + 0.0118793 prot_G01641 [chloroplast] + 0.00884852 prot_G01678 [chloroplast] + 0.0266649 prot_G01705 [chloroplast] + 0.00342562 prot_P56779 [chloroplast] + 0.00150243 prot_P56781 [chloroplast] + 0.0025454 prot_P56782 [chloroplast] + 0.00239724 prot_P56790 [chloroplast] + 0.00163125 prot_P60129 [chloroplast] + 0.00139477 prot_P61839 [chloroplast] + 0.00161446 prot_P62095 [chloroplast] + 0.00152104 prot_P62100 [chloroplast] + 0.00138054 prot_P62109 [chloroplast] + 0.00172321 prot_P62113 [chloroplast] → O2, oxygen [chloroplast] + 4 H+, proton [thylakoidLumen] + 2 Plastoquinol-9 [chloroplast] | several | 1.10.3.9 | ATTaz_0_CG10050 and ATTaz_0_CG10250 and ATTaz_0_CG10360 and ATTaz_0_CG10560 and ATTaz_0_CG11080 and ATTaz_0_1G42060 and ATTaz_0_1G59500 and ATTaz_0_1G70150 and ATTaz_0_2G13910 and ATTaz_0_2G29660 and ATTaz_0_2G29860 and ATTaz_0_3G30370 and ATTaz_0_3G46400 and ATTaz_0_4G14310 and AtCg00070 and AtCg00080 and AtCg00220 and AtCg00300 and AtCg00550 and AtCg00560 and AtCg00570 and AtCg00580 and AtCg00690 and AtCg00700 | -
photosystem II | 2 H2O, water [chloroplast] + 4 H+, proton [chloroplast] + 4 Photon [chloroplast] + 2 Plastoquinone-9 [chloroplast] + 0.00847227 prot_G00279 [chloroplast] + 0.0043989 prot_G00287 [chloroplast] + 0.00585607 prot_G00307 [chloroplast] + 0.00411388 prot_G00566 [chloroplast] + 0.00354605 prot_G00567 [chloroplast] + 0.00863284 prot_G00585 [chloroplast] + 0.0105903 prot_G00714 [chloroplast] + 0.00334461 prot_G00915 [chloroplast] + 0.00747528 prot_G01159 [chloroplast] + 0.0170967 prot_G01604 [chloroplast] + 0.00340117 prot_G01624 [chloroplast] + 0.011025 prot_G01648 [chloroplast] + 0.0266649 prot_G01705 [chloroplast] + 0.0114665 prot_G01724 [chloroplast] + 0.00342562 prot_P56779 [chloroplast] + 0.00150243 prot_P56781 [chloroplast] + 0.0025454 prot_P56782 [chloroplast] + 0.00239724 prot_P56790 [chloroplast] + 0.00163125 prot_P60129 [chloroplast] + 0.00139477 prot_P61839 [chloroplast] + 0.00161446 prot_P62095 [chloroplast] + 0.00152104 prot_P62100 [chloroplast] + 0.00138054 prot_P62109 [chloroplast] + 0.00172321 prot_P62113 [chloroplast] → O2, oxygen [chloroplast] + 4 H+, proton [thylakoidLumen] + 2 Plastoquinol-9 [chloroplast] | several | 1.10.3.9 | ATTaz_0_CG10190 and ATTaz_0_CG10310 and ATTaz_0_CG10360 and ATTaz_0_CG10570 and ATTaz_0_CG10850 and ATTaz_0_1G42060 and ATTaz_0_1G59500 and ATTaz_0_1G70150 and ATTaz_0_2G13910 and ATTaz_0_2G29660 and ATTaz_0_2G29860 and ATTaz_0_3G30370 and ATTaz_0_3G46400 and ATTaz_0_4G14310 and AtCg00070 and AtCg00080 and AtCg00220 and AtCg00300 and AtCg00550 and AtCg00560 and AtCg00570 and AtCg00580 and AtCg00690 and AtCg00700 | -
photosystem II | 2 H2O, water [chloroplast] + 4 H+, proton [chloroplast] + 4 Photon [chloroplast] + 2 Plastoquinone-9 [chloroplast] + 0.00847227 prot_G00279 [chloroplast] + 0.0043989 prot_G00287 [chloroplast] + 0.00585607 prot_G00307 [chloroplast] + 0.00411388 prot_G00566 [chloroplast] + 0.00354605 prot_G00567 [chloroplast] + 0.00863284 prot_G00585 [chloroplast] + 0.0105903 prot_G00714 [chloroplast] + 0.00334461 prot_G00915 [chloroplast] + 0.00747528 prot_G01159 [chloroplast] + 0.0170967 prot_G01597 [chloroplast] + 0.011025 prot_G01648 [chloroplast] + 0.00340117 prot_G01676 [chloroplast] + 0.0266649 prot_G01705 [chloroplast] + 0.0114665 prot_G01724 [chloroplast] + 0.00342562 prot_P56779 [chloroplast] + 0.00150243 prot_P56781 [chloroplast] + 0.0025454 prot_P56782 [chloroplast] + 0.00239724 prot_P56790 [chloroplast] + 0.00163125 prot_P60129 [chloroplast] + 0.00139477 prot_P61839 [chloroplast] + 0.00161446 prot_P62095 [chloroplast] + 0.00152104 prot_P62100 [chloroplast] + 0.00138054 prot_P62109 [chloroplast] + 0.00172321 prot_P62113 [chloroplast] → O2, oxygen [chloroplast] + 4 H+, proton [thylakoidLumen] + 2 Plastoquinol-9 [chloroplast] | several | 1.10.3.9 | ATTaz_0_CG10190 and ATTaz_0_CG10310 and ATTaz_0_CG10360 and ATTaz_0_CG10560 and ATTaz_0_CG10860 and ATTaz_0_1G42060 and ATTaz_0_1G59500 and ATTaz_0_1G70150 and ATTaz_0_2G13910 and ATTaz_0_2G29660 and ATTaz_0_2G29860 and ATTaz_0_3G30370 and ATTaz_0_3G46400 and ATTaz_0_4G14310 and AtCg00070 and AtCg00080 and AtCg00220 and AtCg00300 and AtCg00550 and AtCg00560 and AtCg00570 and AtCg00580 and AtCg00690 and AtCg00700 | -
photosystem II | 2 H2O, water [chloroplast] + 4 H+, proton [chloroplast] + 4 Photon [chloroplast] + 2 Plastoquinone-9 [chloroplast] + 0.00847227 prot_G00279 [chloroplast] + 0.0043989 prot_G00287 [chloroplast] + 0.00585607 prot_G00307 [chloroplast] + 0.00411388 prot_G00566 [chloroplast] + 0.00354605 prot_G00567 [chloroplast] + 0.00863284 prot_G00585 [chloroplast] + 0.0105903 prot_G00714 [chloroplast] + 0.00334461 prot_G00915 [chloroplast] + 0.00747528 prot_G01159 [chloroplast] + 0.0170967 prot_G01604 [chloroplast] + 0.00340117 prot_G01626 [chloroplast] + 0.00884852 prot_G01678 [chloroplast] + 0.0118793 prot_G01703 [chloroplast] + 0.0266649 prot_G01705 [chloroplast] + 0.00342562 prot_P56779 [chloroplast] + 0.00150243 prot_P56781 [chloroplast] + 0.0025454 prot_P56782 [chloroplast] + 0.00239724 prot_P56790 [chloroplast] + 0.00163125 prot_P60129 [chloroplast] + 0.00139477 prot_P61839 [chloroplast] + 0.00161446 prot_P62095 [chloroplast] + 0.00152104 prot_P62100 [chloroplast] + 0.00138054 prot_P62109 [chloroplast] + 0.00172321 prot_P62113 [chloroplast] → O2, oxygen [chloroplast] + 4 H+, proton [thylakoidLumen] + 2 Plastoquinol-9 [chloroplast] | several | 1.10.3.9 | ATTaz_0_CG10110 and ATTaz_0_CG10250 and ATTaz_0_CG10360 and ATTaz_0_CG10710 and ATTaz_0_CG10850 and ATTaz_0_1G42060 and ATTaz_0_1G59500 and ATTaz_0_1G70150 and ATTaz_0_2G13910 and ATTaz_0_2G29660 and ATTaz_0_2G29860 and ATTaz_0_3G30370 and ATTaz_0_3G46400 and ATTaz_0_4G14310 and AtCg00070 and AtCg00080 and AtCg00220 and AtCg00300 and AtCg00550 and AtCg00560 and AtCg00570 and AtCg00580 and AtCg00690 and AtCg00700 | -
photosystem II | 2 H2O, water [chloroplast] + 4 H+, proton [chloroplast] + 4 Photon [chloroplast] + 2 Plastoquinone-9 [chloroplast] + 0.00847227 prot_G00279 [chloroplast] + 0.0043989 prot_G00287 [chloroplast] + 0.00585607 prot_G00307 [chloroplast] + 0.00411388 prot_G00566 [chloroplast] + 0.00354605 prot_G00567 [chloroplast] + 0.00863284 prot_G00585 [chloroplast] + 0.0105903 prot_G00714 [chloroplast] + 0.00334461 prot_G00915 [chloroplast] + 0.00747528 prot_G01159 [chloroplast] + 0.0170967 prot_G01589 [chloroplast] + 0.00340117 prot_G01676 [chloroplast] + 0.00884852 prot_G01678 [chloroplast] + 0.0118793 prot_G01703 [chloroplast] + 0.0266649 prot_G01705 [chloroplast] + 0.00342562 prot_P56779 [chloroplast] + 0.00150243 prot_P56781 [chloroplast] + 0.0025454 prot_P56782 [chloroplast] + 0.00239724 prot_P56790 [chloroplast] + 0.00163125 prot_P60129 [chloroplast] + 0.00139477 prot_P61839 [chloroplast] + 0.00161446 prot_P62095 [chloroplast] + 0.00152104 prot_P62100 [chloroplast] + 0.00138054 prot_P62109 [chloroplast] + 0.00172321 prot_P62113 [chloroplast] → O2, oxygen [chloroplast] + 4 H+, proton [thylakoidLumen] + 2 Plastoquinol-9 [chloroplast] | several | 1.10.3.9 | ATTaz_0_CG10110 and ATTaz_0_CG10250 and ATTaz_0_CG10360 and ATTaz_0_CG10700 and ATTaz_0_CG10860 and ATTaz_0_1G42060 and ATTaz_0_1G59500 and ATTaz_0_1G70150 and ATTaz_0_2G13910 and ATTaz_0_2G29660 and ATTaz_0_2G29860 and ATTaz_0_3G30370 and ATTaz_0_3G46400 and ATTaz_0_4G14310 and AtCg00070 and AtCg00080 and AtCg00220 and AtCg00300 and AtCg00550 and AtCg00560 and AtCg00570 and AtCg00580 and AtCg00690 and AtCg00700 | -
photosystem II | 2 H2O, water [chloroplast] + 4 H+, proton [chloroplast] + 4 Photon [chloroplast] + 2 Plastoquinone-9 [chloroplast] + 0.00847227 prot_G00279 [chloroplast] + 0.0043989 prot_G00287 [chloroplast] + 0.00585607 prot_G00307 [chloroplast] + 0.00411388 prot_G00566 [chloroplast] + 0.00354605 prot_G00567 [chloroplast] + 0.00863284 prot_G00585 [chloroplast] + 0.0105903 prot_G00714 [chloroplast] + 0.00334461 prot_G00915 [chloroplast] + 0.00747528 prot_G01159 [chloroplast] + 0.00340117 prot_G01624 [chloroplast] + 0.00884852 prot_G01678 [chloroplast] + 0.0118793 prot_G01703 [chloroplast] + 0.0266649 prot_G01705 [chloroplast] + 0.0170967 prot_G01706 [chloroplast] + 0.00342562 prot_P56779 [chloroplast] + 0.00150243 prot_P56781 [chloroplast] + 0.0025454 prot_P56782 [chloroplast] + 0.00239724 prot_P56790 [chloroplast] + 0.00163125 prot_P60129 [chloroplast] + 0.00139477 prot_P61839 [chloroplast] + 0.00161446 prot_P62095 [chloroplast] + 0.00152104 prot_P62100 [chloroplast] + 0.00138054 prot_P62109 [chloroplast] + 0.00172321 prot_P62113 [chloroplast] → O2, oxygen [chloroplast] + 4 H+, proton [thylakoidLumen] + 2 Plastoquinol-9 [chloroplast] | several | 1.10.3.9 | ATTaz_0_CG10110 and ATTaz_0_CG10250 and ATTaz_0_CG10360 and ATTaz_0_CG10570 and ATTaz_0_CG10990 and ATTaz_0_1G42060 and ATTaz_0_1G59500 and ATTaz_0_1G70150 and ATTaz_0_2G13910 and ATTaz_0_2G29660 and ATTaz_0_2G29860 and ATTaz_0_3G30370 and ATTaz_0_3G46400 and ATTaz_0_4G14310 and AtCg00070 and AtCg00080 and AtCg00220 and AtCg00300 and AtCg00550 and AtCg00560 and AtCg00570 and AtCg00580 and AtCg00690 and AtCg00700 | -
photosystem II | 2 H2O, water [chloroplast] + 4 H+, proton [chloroplast] + 4 Photon [chloroplast] + 2 Plastoquinone-9 [chloroplast] + 0.00847227 prot_G00279 [chloroplast] + 0.0043989 prot_G00287 [chloroplast] + 0.00585607 prot_G00307 [chloroplast] + 0.00411388 prot_G00566 [chloroplast] + 0.00354605 prot_G00567 [chloroplast] + 0.00863284 prot_G00585 [chloroplast] + 0.0105903 prot_G00714 [chloroplast] + 0.00334461 prot_G00915 [chloroplast] + 0.00747528 prot_G01159 [chloroplast] + 0.0170967 prot_G01597 [chloroplast] + 0.00884852 prot_G01678 [chloroplast] + 0.00340117 prot_G01683 [chloroplast] + 0.0118793 prot_G01703 [chloroplast] + 0.0266649 prot_G01705 [chloroplast] + 0.00342562 prot_P56779 [chloroplast] + 0.00150243 prot_P56781 [chloroplast] + 0.0025454 prot_P56782 [chloroplast] + 0.00239724 prot_P56790 [chloroplast] + 0.00163125 prot_P60129 [chloroplast] + 0.00139477 prot_P61839 [chloroplast] + 0.00161446 prot_P62095 [chloroplast] + 0.00152104 prot_P62100 [chloroplast] + 0.00138054 prot_P62109 [chloroplast] + 0.00172321 prot_P62113 [chloroplast] → O2, oxygen [chloroplast] + 4 H+, proton [thylakoidLumen] + 2 Plastoquinol-9 [chloroplast] | several | 1.10.3.9 | ATTaz_0_CG10110 and ATTaz_0_CG10250 and ATTaz_0_CG10360 and ATTaz_0_CG10560 and ATTaz_0_CG11000 and ATTaz_0_1G42060 and ATTaz_0_1G59500 and ATTaz_0_1G70150 and ATTaz_0_2G13910 and ATTaz_0_2G29660 and ATTaz_0_2G29860 and ATTaz_0_3G30370 and ATTaz_0_3G46400 and ATTaz_0_4G14310 and AtCg00070 and AtCg00080 and AtCg00220 and AtCg00300 and AtCg00550 and AtCg00560 and AtCg00570 and AtCg00580 and AtCg00690 and AtCg00700 | -
photosystem II | 2 H2O, water [chloroplast] + 4 H+, proton [chloroplast] + 4 Photon [chloroplast] + 2 Plastoquinone-9 [chloroplast] + 0.00847227 prot_G00279 [chloroplast] + 0.0043989 prot_G00287 [chloroplast] + 0.00585607 prot_G00307 [chloroplast] + 0.00411388 prot_G00566 [chloroplast] + 0.00354605 prot_G00567 [chloroplast] + 0.00863284 prot_G00585 [chloroplast] + 0.0105903 prot_G00714 [chloroplast] + 0.00334461 prot_G00915 [chloroplast] + 0.00747528 prot_G01159 [chloroplast] + 0.0170967 prot_G01604 [chloroplast] + 0.00340117 prot_G01626 [chloroplast] + 0.0118793 prot_G01641 [chloroplast] + 0.0266649 prot_G01705 [chloroplast] + 0.0114665 prot_G01724 [chloroplast] + 0.00342562 prot_P56779 [chloroplast] + 0.00150243 prot_P56781 [chloroplast] + 0.0025454 prot_P56782 [chloroplast] + 0.00239724 prot_P56790 [chloroplast] + 0.00163125 prot_P60129 [chloroplast] + 0.00139477 prot_P61839 [chloroplast] + 0.00161446 prot_P62095 [chloroplast] + 0.00152104 prot_P62100 [chloroplast] + 0.00138054 prot_P62109 [chloroplast] + 0.00172321 prot_P62113 [chloroplast] → O2, oxygen [chloroplast] + 4 H+, proton [thylakoidLumen] + 2 Plastoquinol-9 [chloroplast] | several | 1.10.3.9 | ATTaz_0_CG10050 and ATTaz_0_CG10310 and ATTaz_0_CG10360 and ATTaz_0_CG10710 and ATTaz_0_CG10850 and ATTaz_0_1G42060 and ATTaz_0_1G59500 and ATTaz_0_1G70150 and ATTaz_0_2G13910 and ATTaz_0_2G29660 and ATTaz_0_2G29860 and ATTaz_0_3G30370 and ATTaz_0_3G46400 and ATTaz_0_4G14310 and AtCg00070 and AtCg00080 and AtCg00220 and AtCg00300 and AtCg00550 and AtCg00560 and AtCg00570 and AtCg00580 and AtCg00690 and AtCg00700 | -
photosystem II | 2 H2O, water [chloroplast] + 4 H+, proton [chloroplast] + 4 Photon [chloroplast] + 2 Plastoquinone-9 [chloroplast] + 0.00847227 prot_G00279 [chloroplast] + 0.0043989 prot_G00287 [chloroplast] + 0.00585607 prot_G00307 [chloroplast] + 0.00411388 prot_G00566 [chloroplast] + 0.00354605 prot_G00567 [chloroplast] + 0.00863284 prot_G00585 [chloroplast] + 0.0105903 prot_G00714 [chloroplast] + 0.00334461 prot_G00915 [chloroplast] + 0.00747528 prot_G01159 [chloroplast] + 0.0170967 prot_G01589 [chloroplast] + 0.0118793 prot_G01641 [chloroplast] + 0.00340117 prot_G01676 [chloroplast] + 0.0266649 prot_G01705 [chloroplast] + 0.0114665 prot_G01724 [chloroplast] + 0.00342562 prot_P56779 [chloroplast] + 0.00150243 prot_P56781 [chloroplast] + 0.0025454 prot_P56782 [chloroplast] + 0.00239724 prot_P56790 [chloroplast] + 0.00163125 prot_P60129 [chloroplast] + 0.00139477 prot_P61839 [chloroplast] + 0.00161446 prot_P62095 [chloroplast] + 0.00152104 prot_P62100 [chloroplast] + 0.00138054 prot_P62109 [chloroplast] + 0.00172321 prot_P62113 [chloroplast] → O2, oxygen [chloroplast] + 4 H+, proton [thylakoidLumen] + 2 Plastoquinol-9 [chloroplast] | several | 1.10.3.9 | ATTaz_0_CG10050 and ATTaz_0_CG10310 and ATTaz_0_CG10360 and ATTaz_0_CG10700 and ATTaz_0_CG10860 and ATTaz_0_1G42060 and ATTaz_0_1G59500 and ATTaz_0_1G70150 and ATTaz_0_2G13910 and ATTaz_0_2G29660 and ATTaz_0_2G29860 and ATTaz_0_3G30370 and ATTaz_0_3G46400 and ATTaz_0_4G14310 and AtCg00070 and AtCg00080 and AtCg00220 and AtCg00300 and AtCg00550 and AtCg00560 and AtCg00570 and AtCg00580 and AtCg00690 and AtCg00700 | -
photosystem II | 2 H2O, water [chloroplast] + 4 H+, proton [chloroplast] + 4 Photon [chloroplast] + 2 Plastoquinone-9 [chloroplast] + 0.00847227 prot_G00279 [chloroplast] + 0.0043989 prot_G00287 [chloroplast] + 0.00585607 prot_G00307 [chloroplast] + 0.00411388 prot_G00566 [chloroplast] + 0.00354605 prot_G00567 [chloroplast] + 0.00863284 prot_G00585 [chloroplast] + 0.00334461 prot_G00915 [chloroplast] + 0.00721216 prot_G01119 [chloroplast] + 0.0106272 prot_G01304 [chloroplast] + 0.0170967 prot_G01597 [chloroplast] + 0.011025 prot_G01648 [chloroplast] + 0.00340117 prot_G01683 [chloroplast] + 0.0266649 prot_G01705 [chloroplast] + 0.0114665 prot_G01724 [chloroplast] + 0.00342562 prot_P56779 [chloroplast] + 0.00150243 prot_P56781 [chloroplast] + 0.0025454 prot_P56782 [chloroplast] + 0.00239724 prot_P56790 [chloroplast] + 0.00163125 prot_P60129 [chloroplast] + 0.00139477 prot_P61839 [chloroplast] + 0.00161446 prot_P62095 [chloroplast] + 0.00152104 prot_P62100 [chloroplast] + 0.00138054 prot_P62109 [chloroplast] + 0.00172321 prot_P62113 [chloroplast] → O2, oxygen [chloroplast] + 4 H+, proton [thylakoidLumen] + 2 Plastoquinol-9 [chloroplast] | several | 1.10.3.9 | ATTaz_0_CG10190 and ATTaz_0_CG10310 and ATTaz_0_CG10360 and ATTaz_0_CG10560 and ATTaz_0_CG11000 and ATTaz_0_1G42060 and ATTaz_0_1G59500 and ATTaz_0_1G70150 and ATTaz_0_2G13910 and ATTaz_0_2G29660 and ATTaz_0_2G29860 and ATTaz_0_3G30370 and ATTaz_0_4G28460 and ATTaz_0_5G64940 and AtCg00070 and AtCg00080 and AtCg00220 and AtCg00300 and AtCg00550 and AtCg00560 and AtCg00570 and AtCg00580 and AtCg00690 and AtCg00700 | -
photosystem II | 2 H2O, water [chloroplast] + 4 H+, proton [chloroplast] + 4 Photon [chloroplast] + 2 Plastoquinone-9 [chloroplast] + 0.00847227 prot_G00279 [chloroplast] + 0.0043989 prot_G00287 [chloroplast] + 0.00585607 prot_G00307 [chloroplast] + 0.00411388 prot_G00566 [chloroplast] + 0.00354605 prot_G00567 [chloroplast] + 0.00863284 prot_G00585 [chloroplast] + 0.0105903 prot_G00714 [chloroplast] + 0.00334461 prot_G00915 [chloroplast] + 0.00747528 prot_G01159 [chloroplast] + 0.00340117 prot_G01624 [chloroplast] + 0.0118793 prot_G01641 [chloroplast] + 0.0266649 prot_G01705 [chloroplast] + 0.0170967 prot_G01706 [chloroplast] + 0.0114665 prot_G01724 [chloroplast] + 0.00342562 prot_P56779 [chloroplast] + 0.00150243 prot_P56781 [chloroplast] + 0.0025454 prot_P56782 [chloroplast] + 0.00239724 prot_P56790 [chloroplast] + 0.00163125 prot_P60129 [chloroplast] + 0.00139477 prot_P61839 [chloroplast] + 0.00161446 prot_P62095 [chloroplast] + 0.00152104 prot_P62100 [chloroplast] + 0.00138054 prot_P62109 [chloroplast] + 0.00172321 prot_P62113 [chloroplast] → O2, oxygen [chloroplast] + 4 H+, proton [thylakoidLumen] + 2 Plastoquinol-9 [chloroplast] | several | 1.10.3.9 | ATTaz_0_CG10050 and ATTaz_0_CG10310 and ATTaz_0_CG10360 and ATTaz_0_CG10570 and ATTaz_0_CG10990 and ATTaz_0_1G42060 and ATTaz_0_1G59500 and ATTaz_0_1G70150 and ATTaz_0_2G13910 and ATTaz_0_2G29660 and ATTaz_0_2G29860 and ATTaz_0_3G30370 and ATTaz_0_3G46400 and ATTaz_0_4G14310 and AtCg00070 and AtCg00080 and AtCg00220 and AtCg00300 and AtCg00550 and AtCg00560 and AtCg00570 and AtCg00580 and AtCg00690 and AtCg00700 | -
photosystem II | 2 H2O, water [chloroplast] + 4 H+, proton [chloroplast] + 4 Photon [chloroplast] + 2 Plastoquinone-9 [chloroplast] + 0.00847227 prot_G00279 [chloroplast] + 0.0043989 prot_G00287 [chloroplast] + 0.00585607 prot_G00307 [chloroplast] + 0.00411388 prot_G00566 [chloroplast] + 0.00354605 prot_G00567 [chloroplast] + 0.00863284 prot_G00585 [chloroplast] + 0.0105903 prot_G00714 [chloroplast] + 0.00334461 prot_G00915 [chloroplast] + 0.00747528 prot_G01159 [chloroplast] + 0.0170967 prot_G01597 [chloroplast] + 0.0118793 prot_G01641 [chloroplast] + 0.00340117 prot_G01683 [chloroplast] + 0.0266649 prot_G01705 [chloroplast] + 0.0114665 prot_G01724 [chloroplast] + 0.00342562 prot_P56779 [chloroplast] + 0.00150243 prot_P56781 [chloroplast] + 0.0025454 prot_P56782 [chloroplast] + 0.00239724 prot_P56790 [chloroplast] + 0.00163125 prot_P60129 [chloroplast] + 0.00139477 prot_P61839 [chloroplast] + 0.00161446 prot_P62095 [chloroplast] + 0.00152104 prot_P62100 [chloroplast] + 0.00138054 prot_P62109 [chloroplast] + 0.00172321 prot_P62113 [chloroplast] → O2, oxygen [chloroplast] + 4 H+, proton [thylakoidLumen] + 2 Plastoquinol-9 [chloroplast] | several | 1.10.3.9 | ATTaz_0_CG10050 and ATTaz_0_CG10310 and ATTaz_0_CG10360 and ATTaz_0_CG10560 and ATTaz_0_CG11000 and ATTaz_0_1G42060 and ATTaz_0_1G59500 and ATTaz_0_1G70150 and ATTaz_0_2G13910 and ATTaz_0_2G29660 and ATTaz_0_2G29860 and ATTaz_0_3G30370 and ATTaz_0_3G46400 and ATTaz_0_4G14310 and AtCg00070 and AtCg00080 and AtCg00220 and AtCg00300 and AtCg00550 and AtCg00560 and AtCg00570 and AtCg00580 and AtCg00690 and AtCg00700 | -
photosystem II | 2 H2O, water [chloroplast] + 4 H+, proton [chloroplast] + 4 Photon [chloroplast] + 2 Plastoquinone-9 [chloroplast] + 0.00847227 prot_G00279 [chloroplast] + 0.0043989 prot_G00287 [chloroplast] + 0.00585607 prot_G00307 [chloroplast] + 0.00411388 prot_G00566 [chloroplast] + 0.00354605 prot_G00567 [chloroplast] + 0.00863284 prot_G00585 [chloroplast] + 0.0105903 prot_G00714 [chloroplast] + 0.00334461 prot_G00915 [chloroplast] + 0.00747528 prot_G01159 [chloroplast] + 0.0170967 prot_G01589 [chloroplast] + 0.00340117 prot_G01626 [chloroplast] + 0.011025 prot_G01648 [chloroplast] + 0.0266649 prot_G01705 [chloroplast] + 0.0114665 prot_G01724 [chloroplast] + 0.00342562 prot_P56779 [chloroplast] + 0.00150243 prot_P56781 [chloroplast] + 0.0025454 prot_P56782 [chloroplast] + 0.00239724 prot_P56790 [chloroplast] + 0.00163125 prot_P60129 [chloroplast] + 0.00139477 prot_P61839 [chloroplast] + 0.00161446 prot_P62095 [chloroplast] + 0.00152104 prot_P62100 [chloroplast] + 0.00138054 prot_P62109 [chloroplast] + 0.00172321 prot_P62113 [chloroplast] → O2, oxygen [chloroplast] + 4 H+, proton [thylakoidLumen] + 2 Plastoquinol-9 [chloroplast] | several | 1.10.3.9 | ATTaz_0_CG10190 and ATTaz_0_CG10310 and ATTaz_0_CG10360 and ATTaz_0_CG10700 and ATTaz_0_CG10710 and ATTaz_0_1G42060 and ATTaz_0_1G59500 and ATTaz_0_1G70150 and ATTaz_0_2G13910 and ATTaz_0_2G29660 and ATTaz_0_2G29860 and ATTaz_0_3G30370 and ATTaz_0_3G46400 and ATTaz_0_4G14310 and AtCg00070 and AtCg00080 and AtCg00220 and AtCg00300 and AtCg00550 and AtCg00560 and AtCg00570 and AtCg00580 and AtCg00690 and AtCg00700 | -
photosystem II | 2 H2O, water [chloroplast] + 4 H+, proton [chloroplast] + 4 Photon [chloroplast] + 2 Plastoquinone-9 [chloroplast] + 0.00847227 prot_G00279 [chloroplast] + 0.0043989 prot_G00287 [chloroplast] + 0.00585607 prot_G00307 [chloroplast] + 0.00411388 prot_G00566 [chloroplast] + 0.00354605 prot_G00567 [chloroplast] + 0.00863284 prot_G00585 [chloroplast] + 0.0105903 prot_G00714 [chloroplast] + 0.00334461 prot_G00915 [chloroplast] + 0.00747528 prot_G01159 [chloroplast] + 0.0170967 prot_G01604 [chloroplast] + 0.00340117 prot_G01624 [chloroplast] + 0.011025 prot_G01648 [chloroplast] + 0.00884852 prot_G01678 [chloroplast] + 0.0266649 prot_G01705 [chloroplast] + 0.00342562 prot_P56779 [chloroplast] + 0.00150243 prot_P56781 [chloroplast] + 0.0025454 prot_P56782 [chloroplast] + 0.00239724 prot_P56790 [chloroplast] + 0.00163125 prot_P60129 [chloroplast] + 0.00139477 prot_P61839 [chloroplast] + 0.00161446 prot_P62095 [chloroplast] + 0.00152104 prot_P62100 [chloroplast] + 0.00138054 prot_P62109 [chloroplast] + 0.00172321 prot_P62113 [chloroplast] → O2, oxygen [chloroplast] + 4 H+, proton [thylakoidLumen] + 2 Plastoquinol-9 [chloroplast] | several | 1.10.3.9 | ATTaz_0_CG10190 and ATTaz_0_CG10250 and ATTaz_0_CG10360 and ATTaz_0_CG10570 and ATTaz_0_CG10850 and ATTaz_0_1G42060 and ATTaz_0_1G59500 and ATTaz_0_1G70150 and ATTaz_0_2G13910 and ATTaz_0_2G29660 and ATTaz_0_2G29860 and ATTaz_0_3G30370 and ATTaz_0_3G46400 and ATTaz_0_4G14310 and AtCg00070 and AtCg00080 and AtCg00220 and AtCg00300 and AtCg00550 and AtCg00560 and AtCg00570 and AtCg00580 and AtCg00690 and AtCg00700 | -
photosystem II | 2 H2O, water [chloroplast] + 4 H+, proton [chloroplast] + 4 Photon [chloroplast] + 2 Plastoquinone-9 [chloroplast] + 0.00847227 prot_G00279 [chloroplast] + 0.0043989 prot_G00287 [chloroplast] + 0.00585607 prot_G00307 [chloroplast] + 0.00411388 prot_G00566 [chloroplast] + 0.00354605 prot_G00567 [chloroplast] + 0.00863284 prot_G00585 [chloroplast] + 0.0105903 prot_G00714 [chloroplast] + 0.00334461 prot_G00915 [chloroplast] + 0.00747528 prot_G01159 [chloroplast] + 0.0170967 prot_G01597 [chloroplast] + 0.011025 prot_G01648 [chloroplast] + 0.00340117 prot_G01676 [chloroplast] + 0.00884852 prot_G01678 [chloroplast] + 0.0266649 prot_G01705 [chloroplast] + 0.00342562 prot_P56779 [chloroplast] + 0.00150243 prot_P56781 [chloroplast] + 0.0025454 prot_P56782 [chloroplast] + 0.00239724 prot_P56790 [chloroplast] + 0.00163125 prot_P60129 [chloroplast] + 0.00139477 prot_P61839 [chloroplast] + 0.00161446 prot_P62095 [chloroplast] + 0.00152104 prot_P62100 [chloroplast] + 0.00138054 prot_P62109 [chloroplast] + 0.00172321 prot_P62113 [chloroplast] → O2, oxygen [chloroplast] + 4 H+, proton [thylakoidLumen] + 2 Plastoquinol-9 [chloroplast] | several | 1.10.3.9 | ATTaz_0_CG10190 and ATTaz_0_CG10250 and ATTaz_0_CG10360 and ATTaz_0_CG10560 and ATTaz_0_CG10860 and ATTaz_0_1G42060 and ATTaz_0_1G59500 and ATTaz_0_1G70150 and ATTaz_0_2G13910 and ATTaz_0_2G29660 and ATTaz_0_2G29860 and ATTaz_0_3G30370 and ATTaz_0_3G46400 and ATTaz_0_4G14310 and AtCg00070 and AtCg00080 and AtCg00220 and AtCg00300 and AtCg00550 and AtCg00560 and AtCg00570 and AtCg00580 and AtCg00690 and AtCg00700 | -
photosystem II | 2 H2O, water [chloroplast] + 4 H+, proton [chloroplast] + 4 Photon [chloroplast] + 2 Plastoquinone-9 [chloroplast] + 0.00847227 prot_G00279 [chloroplast] + 0.0043989 prot_G00287 [chloroplast] + 0.00585607 prot_G00307 [chloroplast] + 0.00411388 prot_G00566 [chloroplast] + 0.00354605 prot_G00567 [chloroplast] + 0.00863284 prot_G00585 [chloroplast] + 0.0105903 prot_G00714 [chloroplast] + 0.00334461 prot_G00915 [chloroplast] + 0.00747528 prot_G01159 [chloroplast] + 0.0170967 prot_G01604 [chloroplast] + 0.00340117 prot_G01626 [chloroplast] + 0.0118793 prot_G01641 [chloroplast] + 0.00884852 prot_G01678 [chloroplast] + 0.0266649 prot_G01705 [chloroplast] + 0.00342562 prot_P56779 [chloroplast] + 0.00150243 prot_P56781 [chloroplast] + 0.0025454 prot_P56782 [chloroplast] + 0.00239724 prot_P56790 [chloroplast] + 0.00163125 prot_P60129 [chloroplast] + 0.00139477 prot_P61839 [chloroplast] + 0.00161446 prot_P62095 [chloroplast] + 0.00152104 prot_P62100 [chloroplast] + 0.00138054 prot_P62109 [chloroplast] + 0.00172321 prot_P62113 [chloroplast] → O2, oxygen [chloroplast] + 4 H+, proton [thylakoidLumen] + 2 Plastoquinol-9 [chloroplast] | several | 1.10.3.9 | ATTaz_0_CG10050 and ATTaz_0_CG10250 and ATTaz_0_CG10360 and ATTaz_0_CG10710 and ATTaz_0_CG10850 and ATTaz_0_1G42060 and ATTaz_0_1G59500 and ATTaz_0_1G70150 and ATTaz_0_2G13910 and ATTaz_0_2G29660 and ATTaz_0_2G29860 and ATTaz_0_3G30370 and ATTaz_0_3G46400 and ATTaz_0_4G14310 and AtCg00070 and AtCg00080 and AtCg00220 and AtCg00300 and AtCg00550 and AtCg00560 and AtCg00570 and AtCg00580 and AtCg00690 and AtCg00700 | -
photosystem II | 2 H2O, water [chloroplast] + 4 H+, proton [chloroplast] + 4 Photon [chloroplast] + 2 Plastoquinone-9 [chloroplast] + 0.00847227 prot_G00279 [chloroplast] + 0.0043989 prot_G00287 [chloroplast] + 0.00585607 prot_G00307 [chloroplast] + 0.00411388 prot_G00566 [chloroplast] + 0.00354605 prot_G00567 [chloroplast] + 0.00863284 prot_G00585 [chloroplast] + 0.0105903 prot_G00714 [chloroplast] + 0.00334461 prot_G00915 [chloroplast] + 0.00747528 prot_G01159 [chloroplast] + 0.0170967 prot_G01589 [chloroplast] + 0.0118793 prot_G01641 [chloroplast] + 0.00340117 prot_G01676 [chloroplast] + 0.00884852 prot_G01678 [chloroplast] + 0.0266649 prot_G01705 [chloroplast] + 0.00342562 prot_P56779 [chloroplast] + 0.00150243 prot_P56781 [chloroplast] + 0.0025454 prot_P56782 [chloroplast] + 0.00239724 prot_P56790 [chloroplast] + 0.00163125 prot_P60129 [chloroplast] + 0.00139477 prot_P61839 [chloroplast] + 0.00161446 prot_P62095 [chloroplast] + 0.00152104 prot_P62100 [chloroplast] + 0.00138054 prot_P62109 [chloroplast] + 0.00172321 prot_P62113 [chloroplast] → O2, oxygen [chloroplast] + 4 H+, proton [thylakoidLumen] + 2 Plastoquinol-9 [chloroplast] | several | 1.10.3.9 | ATTaz_0_CG10050 and ATTaz_0_CG10250 and ATTaz_0_CG10360 and ATTaz_0_CG10700 and ATTaz_0_CG10860 and ATTaz_0_1G42060 and ATTaz_0_1G59500 and ATTaz_0_1G70150 and ATTaz_0_2G13910 and ATTaz_0_2G29660 and ATTaz_0_2G29860 and ATTaz_0_3G30370 and ATTaz_0_3G46400 and ATTaz_0_4G14310 and AtCg00070 and AtCg00080 and AtCg00220 and AtCg00300 and AtCg00550 and AtCg00560 and AtCg00570 and AtCg00580 and AtCg00690 and AtCg00700 | -
photosystem II | 2 H2O, water [chloroplast] + 4 H+, proton [chloroplast] + 4 Photon [chloroplast] + 2 Plastoquinone-9 [chloroplast] + 0.00847227 prot_G00279 [chloroplast] + 0.0043989 prot_G00287 [chloroplast] + 0.00585607 prot_G00307 [chloroplast] + 0.00411388 prot_G00566 [chloroplast] + 0.00354605 prot_G00567 [chloroplast] + 0.00863284 prot_G00585 [chloroplast] + 0.0105903 prot_G00714 [chloroplast] + 0.00334461 prot_G00915 [chloroplast] + 0.00747528 prot_G01159 [chloroplast] + 0.00340117 prot_G01624 [chloroplast] + 0.0118793 prot_G01641 [chloroplast] + 0.00884852 prot_G01678 [chloroplast] + 0.0266649 prot_G01705 [chloroplast] + 0.0170967 prot_G01706 [chloroplast] + 0.00342562 prot_P56779 [chloroplast] + 0.00150243 prot_P56781 [chloroplast] + 0.0025454 prot_P56782 [chloroplast] + 0.00239724 prot_P56790 [chloroplast] + 0.00163125 prot_P60129 [chloroplast] + 0.00139477 prot_P61839 [chloroplast] + 0.00161446 prot_P62095 [chloroplast] + 0.00152104 prot_P62100 [chloroplast] + 0.00138054 prot_P62109 [chloroplast] + 0.00172321 prot_P62113 [chloroplast] → O2, oxygen [chloroplast] + 4 H+, proton [thylakoidLumen] + 2 Plastoquinol-9 [chloroplast] | several | 1.10.3.9 | ATTaz_0_CG10050 and ATTaz_0_CG10250 and ATTaz_0_CG10360 and ATTaz_0_CG10570 and ATTaz_0_CG10990 and ATTaz_0_1G42060 and ATTaz_0_1G59500 and ATTaz_0_1G70150 and ATTaz_0_2G13910 and ATTaz_0_2G29660 and ATTaz_0_2G29860 and ATTaz_0_3G30370 and ATTaz_0_3G46400 and ATTaz_0_4G14310 and AtCg00070 and AtCg00080 and AtCg00220 and AtCg00300 and AtCg00550 and AtCg00560 and AtCg00570 and AtCg00580 and AtCg00690 and AtCg00700 | -
photosystem II | 2 H2O, water [chloroplast] + 4 H+, proton [chloroplast] + 4 Photon [chloroplast] + 2 Plastoquinone-9 [chloroplast] + 0.00847227 prot_G00279 [chloroplast] + 0.0043989 prot_G00287 [chloroplast] + 0.00585607 prot_G00307 [chloroplast] + 0.00411388 prot_G00566 [chloroplast] + 0.00354605 prot_G00567 [chloroplast] + 0.00863284 prot_G00585 [chloroplast] + 0.0105903 prot_G00714 [chloroplast] + 0.00334461 prot_G00915 [chloroplast] + 0.00747528 prot_G01159 [chloroplast] + 0.0170967 prot_G01597 [chloroplast] + 0.0118793 prot_G01641 [chloroplast] + 0.00884852 prot_G01678 [chloroplast] + 0.00340117 prot_G01683 [chloroplast] + 0.0266649 prot_G01705 [chloroplast] + 0.00342562 prot_P56779 [chloroplast] + 0.00150243 prot_P56781 [chloroplast] + 0.0025454 prot_P56782 [chloroplast] + 0.00239724 prot_P56790 [chloroplast] + 0.00163125 prot_P60129 [chloroplast] + 0.00139477 prot_P61839 [chloroplast] + 0.00161446 prot_P62095 [chloroplast] + 0.00152104 prot_P62100 [chloroplast] + 0.00138054 prot_P62109 [chloroplast] + 0.00172321 prot_P62113 [chloroplast] → O2, oxygen [chloroplast] + 4 H+, proton [thylakoidLumen] + 2 Plastoquinol-9 [chloroplast] | several | 1.10.3.9 | ATTaz_0_CG10050 and ATTaz_0_CG10250 and ATTaz_0_CG10360 and ATTaz_0_CG10560 and ATTaz_0_CG11000 and ATTaz_0_1G42060 and ATTaz_0_1G59500 and ATTaz_0_1G70150 and ATTaz_0_2G13910 and ATTaz_0_2G29660 and ATTaz_0_2G29860 and ATTaz_0_3G30370 and ATTaz_0_3G46400 and ATTaz_0_4G14310 and AtCg00070 and AtCg00080 and AtCg00220 and AtCg00300 and AtCg00550 and AtCg00560 and AtCg00570 and AtCg00580 and AtCg00690 and AtCg00700 | -
photosystem II | 2 H2O, water [chloroplast] + 4 H+, proton [chloroplast] + 4 Photon [chloroplast] + 2 Plastoquinone-9 [chloroplast] + 0.00847227 prot_G00279 [chloroplast] + 0.0043989 prot_G00287 [chloroplast] + 0.00585607 prot_G00307 [chloroplast] + 0.00411388 prot_G00566 [chloroplast] + 0.00354605 prot_G00567 [chloroplast] + 0.00863284 prot_G00585 [chloroplast] + 0.0105903 prot_G00714 [chloroplast] + 0.00334461 prot_G00915 [chloroplast] + 0.00747528 prot_G01159 [chloroplast] + 0.0170967 prot_G01589 [chloroplast] + 0.00340117 prot_G01626 [chloroplast] + 0.011025 prot_G01648 [chloroplast] + 0.00884852 prot_G01678 [chloroplast] + 0.0266649 prot_G01705 [chloroplast] + 0.00342562 prot_P56779 [chloroplast] + 0.00150243 prot_P56781 [chloroplast] + 0.0025454 prot_P56782 [chloroplast] + 0.00239724 prot_P56790 [chloroplast] + 0.00163125 prot_P60129 [chloroplast] + 0.00139477 prot_P61839 [chloroplast] + 0.00161446 prot_P62095 [chloroplast] + 0.00152104 prot_P62100 [chloroplast] + 0.00138054 prot_P62109 [chloroplast] + 0.00172321 prot_P62113 [chloroplast] → O2, oxygen [chloroplast] + 4 H+, proton [thylakoidLumen] + 2 Plastoquinol-9 [chloroplast] | several | 1.10.3.9 | ATTaz_0_CG10190 and ATTaz_0_CG10250 and ATTaz_0_CG10360 and ATTaz_0_CG10700 and ATTaz_0_CG10710 and ATTaz_0_1G42060 and ATTaz_0_1G59500 and ATTaz_0_1G70150 and ATTaz_0_2G13910 and ATTaz_0_2G29660 and ATTaz_0_2G29860 and ATTaz_0_3G30370 and ATTaz_0_3G46400 and ATTaz_0_4G14310 and AtCg00070 and AtCg00080 and AtCg00220 and AtCg00300 and AtCg00550 and AtCg00560 and AtCg00570 and AtCg00580 and AtCg00690 and AtCg00700 | -